Cardiolipin Biosynthesis CL(14:1(11Z)/14:1(9Z)/16:1(11Z)/20:0) (SMP0008734, PW009592)

Organism: Saccharomyces cerevisiae
Category: Metabolite Pathway / Metabolic

Description
The biosynthesis of cardiolipin (CL) begins in the endoplasmic reticulum. Glycerone phosphate interacts with an NADPH resulting in the release of NADP and glycerol 3-phosphate. Glycerol 3-phosphate reacts with glycerol-3-phosphate O-acyltransferase resulting in the release of 1-acyl-sn-glycerol 3-phosphate (lysophosphatidic acid or LysoPA). The resulting compound reacts with an acyl-CoA via lysophosphatidate acyltransferase, resulting in the release of a phosphatidic acid (PA or 1,2-diacyl-sn-glycerol 3-phosphate). Phosphatidic acid is transported to the mitochondrial outer membrane. Once in, it gets transported into the mitochondrial inner membrane. The phosphatidic acid reacts with cytidine triphosphate through a phosphatidate cytidyltransferase resulting in the release of a CDP-diacylglycerol (CDP-DG). The resulting compound reacts with a glycerol 3-phosphate through a CDP-diacylglycerol-glycerol-3-phosphate 3-phosphatidyltransferase resulting in the release of cytidine monophosphate and phosphatidylglycerophosphate (PGP). PGP reacts with phosphatidylglycerophosphatase GEP4 resulting in the release of phosphatidylglycerol (PG). PG reacts with a CDP-DG through a cardiolipin synthase resulting in the release of CL and cytidine monophosphate. Cardiolipin remodelling begins with the removal of an acyl chain to form 1-monolysocardiolipin (1-MLCL) via the lipase Cld1p. This is followed by the enzyme Taz1p transferring an acyl chain from a phospholipid (e.g. phosphatidylcholine) to reform cardiolipin.

Reactions and transport
1. Hydrogen Ion + Glycerone phosphate + NADPH => NADP + Glycerol 3-phosphate
2. (2E)-Hexadecenoyl-CoA + Glycerol 3-phosphate => Coenzyme A + 1-palmitoylglycerol 3-phosphate; catalyst: Glycerol-3-phosphate O-acyltransferase (GPT2, SCT1)
3. Palmityl-CoA + 1-palmitoylglycerol 3-phosphate => Coenzyme A + PA(14:1(11Z)/14:1(9Z)); catalyst: oleoyl-CoA: lysophosphatidate acyltransferase (LOA1, ALE1, TGL4, SLC1, TGL5)
4. Transport: PA(14:1(11Z)/14:1(9Z)) [Mitochondrial Outer Membrane] => PA(14:1(11Z)/14:1(9Z)) [Inner Membrane]; transporter: Ups1/Mdm35p heterodimer (UPS1, MDM35)
5. Transport: PA(14:1(11Z)/14:1(9Z)) [Endoplasmic Reticulum] => PA(14:1(11Z)/14:1(9Z)) [Mitochondrial Outer Membrane]; transporter: ERMES COMPLEX (MMM1, MDM12, MDM10, MDM34)
6. PA(14:1(11Z)/14:1(9Z)) + Cytidine triphosphate + Hydrogen Ion => CDP-DG(14:1(11Z)/14:1(9Z)) + Pyrophosphate; catalyst: Phosphatidate cytidylyltransferase (CDS1, TAM41); EC 2.7.7.41
7. CDP-DG(14:1(11Z)/14:1(9Z)) + Glycerol 3-phosphate => Cytidine monophosphate + PGP(16:0/16:0) + Hydrogen Ion; catalyst: CDP-diacylglycerol--glycerol-3-phosphate 3-phosphatidyltransferase (PGS1); EC 2.7.8.5
8. Water + PGP(16:0/16:0) => PG(16:0/16:0) + Phosphate; catalyst: Phosphatidylglycerophosphatase GEP4, mitochondrial (GEP4); EC 3.1.3.27
9. PG(16:0/16:0) + CDP-DG(16:1(11Z)/20:0) => Cytidine monophosphate + Hydrogen Ion + CL(14:1(11Z)/14:1(9Z)/16:1(11Z)/20:0); catalyst: Cardiolipin synthase (CMP-forming) (CRD1); EC 2.7.8.41
10. CL(14:1(11Z)/14:1(9Z)/16:1(11Z)/20:0) => CL(14:1(11Z)/14:1(9Z)/16:1(11Z)/20:0) (the change is not specified)
11. CL(14:1(11Z)/14:1(9Z)/16:1(11Z)/20:0) => 1-MLCL(0:0/16:0/16:0/16:0); catalyst: lipase Cldp1 (CENPK1137D_3078)
12. 1-MLCL(0:0/16:0/16:0/16:0) => 2-MLCL(16:0/16:0/16:0/0:0)
13. 2-MLCL(16:0/16:0/16:0/0:0) => 2-MLCL(16:0/16:0/16:0/0:0) (the change is not specified)
14. 2-MLCL(16:0/16:0/16:0/0:0) => CL(14:1(11Z)/14:1(9Z)/16:1(11Z)/20:0); catalyst: transacylase Taz1p (CENPK1137D_1833)

Proteins
Glycerol-3-phosphate O-acyltransferase 2 (GPT2, P36148); Glycerol-3-phosphate O-acyltransferase 1 (SCT1, P32784); acyl-CoA:lyso-phospholipid acyltransferase (ALE1, Q08548); Probable 1-acyl-sn-glycerol-3-phosphate acyltransferase (SLC1, P33333); Lipase 4 (TGL4, P36165); Lysophosphatidic acid:oleoyl-CoA acyltransferase 1 (LOA1, Q06508); Lipase 5 (TGL5, Q12043); CDP-diacylglycerol--glycerol-3-phosphate 3-phosphatidyltransferase (PGS1, P25578); Phosphatidate cytidylyltransferase, mitochondrial (TAM41, P53230); Phosphatidylglycerophosphatase GEP4, mitochondrial (GEP4, P38812); Protein UPS1, mitochondrial (UPS1, Q05776); Mitochondrial distribution and morphology protein 34 (MDM34, P53083); Phosphatidate cytidylyltransferase (CDS1, P38221); Mitochondrial distribution and morphology protein 35 (MDM35, O60200); Maintenance of mitochondrial morphology protein 1 (MMM1, P41800); Mitochondrial distribution and morphology protein 10 (MDM10, P18409); Mitochondrial distribution and morphology protein 12 (MDM12, Q92328); Cardiolipin synthase (CMP-forming) (CRD1, Q07560); lipase Cldp1 (CENPK1137D_3078, N1P9W4); transacylase Taz1p (CENPK1137D_1833, N1NWI7)

Metabolites
(2E)-Hexadecenoyl-CoA; 1-MLCL(0:0/16:0/16:0/16:0); 1-palmitoylglycerol 3-phosphate; 2-MLCL(16:0/16:0/16:0/0:0); CDP-DG(14:1(11Z)/14:1(9Z)); CDP-DG(16:1(11Z)/20:0); CL(14:1(11Z)/14:1(9Z)/16:1(11Z)/20:0); Coenzyme A; Cytidine monophosphate; Cytidine triphosphate; Glycerol 3-phosphate; Glycerone phosphate; Hydrogen Ion; NADP; NADPH; PA(14:1(11Z)/14:1(9Z)); PG(16:0/16:0); PGP(16:0/16:0); Palmityl-CoA; Phosphate; Pyrophosphate; Water

References
PMID 8196651, PMID 7961476, PMID 15210723, PMID 7476212, PMID 8789261, PMID 9169874, PMID 11544256, PMID 8196765, PMID 24374639, PMID 7608137, PMID 1332308, PMID 8972579, PMID 8203164